colupulone and cohumulone biosynthesis in an organism or community that the file does not name
Subsystem of Andres (Talon-Jost/SynCom), a genome-scale metabolic model of an organism or community that the file does not name. It holds 3 reactions and 5 genes.

1. Acetate:CoA ligase (AMP-forming), EC 6.2.1.1
   ATP + CoA + Acetate → PPi + H+ + AMP + Acetyl-CoA  (cytosol)
   Genes: gnl_DSMZ_unitig_0_quiver_consensus_3045587_3047449 or gnl_DSMZ_unitig_0_quiver_consensus_3622941_3621409 or gnl_DSMZ_unitig_0_quiver_consensus_4134854_4136794 or gnl_DSMZ_unitig_0_quiver_consensus_5189899_5187956 or gnl_DSMZ_unitig_0_quiver_consensus_6034804_6036738

2. ATP:acetate adenylyltransferase, EC 6.2.1.1
   ATP + Acetate → PPi + Acetyl adenylate  (cytosol)
   Genes: gnl_DSMZ_unitig_0_quiver_consensus_3045587_3047449 or gnl_DSMZ_unitig_0_quiver_consensus_3622941_3621409 or gnl_DSMZ_unitig_0_quiver_consensus_4134854_4136794 or gnl_DSMZ_unitig_0_quiver_consensus_5189899_5187956 or gnl_DSMZ_unitig_0_quiver_consensus_6034804_6036738

3. acetyl adenylate:CoA acetyltransferase, EC 6.2.1.1
   CoA + Acetyl adenylate → H+ + AMP + Acetyl-CoA  (cytosol)
   Genes: gnl_DSMZ_unitig_0_quiver_consensus_3045587_3047449 or gnl_DSMZ_unitig_0_quiver_consensus_3622941_3621409 or gnl_DSMZ_unitig_0_quiver_consensus_4134854_4136794 or gnl_DSMZ_unitig_0_quiver_consensus_5189899_5187956 or gnl_DSMZ_unitig_0_quiver_consensus_6034804_6036738